Valine, leucine and isoleucine degradation in an organism or community that the file does not name
Subsystem of SRR9205560.asm1 (Gibbons-Lab/2021_microbiome_course_data), a genome-scale metabolic model of an organism or community that the file does not name. It holds 8 reactions and 9 genes.
The model file names no subsystems; reactions are grouped by the subsystem or pathway that their identifiers have in BiGG, VMH, KEGG or MetaCyc, so a group may be only a fragment of its pathway.

1. 2 Methylprop 2 enoyl CoA  2 Methylbut 2 enoyl CoA, EC 4.2.1.17
   Trans-2-Methylbut-2-enoyl-CoA + H2O -> (S)-3-Hydroxy-2-methylbutyryl-CoA  (cytosol)
   Genes: k141_142_39

2. 3 hydroxyacyl CoA dehydrogenase  2 Methylacetoacetyl CoA, EC 1.1.1.178, 1.1.1.35
   (S)-3-Hydroxy-2-methylbutyryl-CoA + NAD+ <-> 2-Methyl-3-acetoacetyl-CoA + H+ + NADH  (cytosol)
   Genes: k141_125_433

3. 2-Methylacetyl-CoA thiolase, EC 2.3.1.16, 2.3.1.9
   2-Methyl-3-acetoacetyl-CoA + CoA -> Acetyl-CoA + Propanoyl-CoA  (cytosol)

4. Methylcrotonoyl-CoA carboxylase, EC 6.4.1.4
   3-Methylbut-2-enoyl-CoA + ATP + Bicarbonate -> 3-Methylglutaconyl-CoA + ADP + H+ + Phosphate  (cytosol)
   Genes: (k141_137_318 and k141_79_6) or (k141_79_6 and k141_85_104)

5. Methylglutaconyl-CoA hydratase, EC 4.2.1.18
   3-Methylglutaconyl-CoA + H2O <-> Hydroxymethylglutaryl CoA  (cytosol)

6. 2-oxoisovalerate dehydrogenase (acylating; 4-methyl-2-oxopentaoate), EC 1.2.1.25
   4-Methyl-2-oxopentanoate + CoA + NAD+ <-> CO2 + Isovaleryl-CoA + NADH  (cytosol)
   Genes: (k141_10_3 and k141_13_31) or (k141_13_31 and k141_13_32) or (k141_13_31 and k141_156_202) or (k141_10_3 and k141_13_31 and k141_13_32) or (k141_13_31 and k141_13_32 and k141_156_202)

7. 2-oxoisovalerate dehydrogenase (acylating; 3-methyl-2-oxobutanoate), EC 1.2.1.25
   3-Methyl-2-oxobutanoate + CoA + NAD+ -> CO2 + Isobutyryl-CoA + NADH  (cytosol)
   Genes: (k141_10_3 and k141_13_31) or (k141_13_31 and k141_13_32) or (k141_13_31 and k141_156_202) or (k141_10_3 and k141_13_31 and k141_13_32) or (k141_13_31 and k141_13_32 and k141_156_202)

8. 2-oxoisovalerate dehydrogenase (acylating; 3-methyl-2-oxopentanoate), EC 1.2.1.25
   (S)-3-Methyl-2-oxopentanoate + CoA + NAD+ -> 2-Methylbutanoyl-CoA + CO2 + NADH  (cytosol)
   Genes: (k141_10_3 and k141_13_31) or (k141_13_31 and k141_13_32) or (k141_13_31 and k141_156_202) or (k141_10_3 and k141_13_31 and k141_13_32) or (k141_13_31 and k141_13_32 and k141_156_202)